One subsystem of KBase model GCF_000046705.1, a genome-scale metabolic model of Bartonella henselae str. Houston-1: 4 reactions and 7 genes.
The model file names no subsystems; reactions are grouped by the subsystem or pathway that their identifiers have in BiGG, VMH, KEGG or MetaCyc, so a group may be only a fragment of its pathway.

1. phosphate-transporting ATPase, EC 3.6.3.27, 3.A.1.7.-, 7.3.2.1
   H2O [cytosol] + ATP [cytosol] + Phosphate [extracellular space] <=> ADP [cytosol] + 2 Phosphate [cytosol] + H+ [cytosol]
   Genes: BH_RS01200 and BH_RS01210 and BH_RS01215 and BH_RS01205

2. zinc transport via ABC system, EC 3.A.1.15.-, 7.2.2.s
   H2O [cytosol] + ATP [cytosol] + Zn2+ [extracellular space] => ADP [cytosol] + Phosphate [cytosol] + Zn2+ [cytosol] + H+ [cytosol]
   Genes: BH_RS00930 and BH_RS00940 and BH_RS00935

3. ATP phosphohydrolase (ferric-ion-transporting), EC 3.6.3.30, 7.2.2.e
   H2O [cytosol] + ATP [cytosol] + fe3 [extracellular space] => ADP [cytosol] + Phosphate [cytosol] + H+ [cytosol] + fe3 [cytosol]

4. Hydrogen sulfide oxidation
   Sulfate + H+ => 2 O2 + H2S  (cytosol)

Genes: BH_RS01200, BH_RS01210, BH_RS01215, BH_RS01205, BH_RS00930, BH_RS00940, BH_RS00935

Subsystem: Inorganic Ion Transport and Metabolism